De Novo Triacylglycerol Biosynthesis TG(22:0/14:1(9Z)/22:5(7Z,10Z,13Z,16Z,19Z)) (SMP0169504)

Organism: Rattus norvegicus
Category: Metabolite Pathway / Metabolic
Propagated by homology from SMP0019652

Summary
A triglyceride (TG, triacylglycerol, TAG, or triacylglyceride) is an ester derived from glycerol and three fatty acids. Triglycerides are the main constituents of body fat in humans and other animals, as well as vegetable fat. They are also present in the blood to enable the bidirectional transference of adipose fat and blood glucose from the liver, and are a major component of human skin oils. (Wikipedia) De novo biosynthesis of triglycerides is also known as the phosphatidic acid pathway, and it is mainly associated with the liver and adipose tissue. All membrane-localized enzymes are coloured dark green in the image. First, dihydroxyacetone phosphate (or glycerone phosphate) from glycolysis is used by the cytosolic enzyme glycerol-3-phosphate dehydrogenase [NAD(+)] to synthesize sn-glycerol 3-phosphate. Second, the mitochondrial outer membrane enzyme glycerol-3-phosphate acyltransferase esterifies an acyl-group to the sn-1 position of sn-glycerol 3-phosphate to form 1-acyl-sn-glycerol 3-phosphate (lysophosphatidic acid or LPA). The next three steps are localized to the endoplasmic reticulum membrane. The enzyme 1-acyl-sn-glycerol-3-phosphate acyltransferase converts LPA into phosphatidic acid (1,2-diacyl-sn-glycerol 3-phosphate) by esterifying an acyl-group to the sn-2 position of the glycerol backbone. Next, magnesium-dependent phosphatidate phosphatase catalyzes the conversion of phosphatidic acid into diacylglycerol. Last, the enzyme diacylglycerol O-acyltransferase synthesizes triacylglycerol from diacylglycerol and a fatty acyl-CoA.

Reactions among these elements
1. Dihydroxyacetone phosphate + NADH => Glycerol 3-phosphate + NAD; enzyme: Glycerol-3-phosphate dehydrogenase [NAD(+)], cytoplasmic
2. Docosanoyl-CoA + Glycerol 3-phosphate => Coenzyme A + LysoPA(22:0/0:0); enzyme: Glycerol-3-phosphate acyltransferase (Gpat2)
3. LysoPA(22:0/0:0) + Myristoleoyl-CoA => Coenzyme A + PA(22:0/14:1(9Z)); enzyme: 1-Acyl-sn-glycerol-3-phosphate acyltransferase
4. PA(22:0/14:1(9Z)) + Water => DG(22:0/14:1(9Z)/0:0) + Phosphate; enzyme: Phosphatidate phosphatase
5. DG(22:0/14:1(9Z)/0:0) + Clupanodonoyl-CoA => TG(22:0/14:1(9Z)/22:5(7Z,10Z,13Z,16Z,19Z)) + Coenzyme A; enzyme: Diacylglycerol O-acyltransferase

Proteins
Glycerol-3-phosphate dehydrogenase [NAD(+)], cytoplasmic (Gpd1, Q5I0F4)

Metabolites
Clupanodonoyl-CoA; Coenzyme A; DG(22:0/14:1(9Z)/0:0); Dihydroxyacetone phosphate; Docosanoyl-CoA; Glycerol 3-phosphate; Hydrogen Ion; LysoPA(22:0/0:0); Myristoleoyl-CoA; NAD; NADH; PA(22:0/14:1(9Z)); Phosphate; TG(22:0/14:1(9Z)/22:5(7Z,10Z,13Z,16Z,19Z)); Water

References
PMID 15057822, PMID 22673903